One subsystem of Gut microbiome atlas model msp_0164, a genome-scale metabolic model of [Ruminococcus] sp. 2789STDY5608794 & sp. 2789STDY5834890 / Firmicutes bacterium CAG:56 (metagenomic species pangenome msp_0164): 13 reactions.
The model file names no subsystems; reactions are grouped by the subsystem or pathway that their identifiers have in BiGG, VMH, KEGG or MetaCyc, so a group may be only a fragment of its pathway.

1. UDP-N-acetylmuramoyl-L-alanyl-D-glutamyl-L-lysine:alanyl-D-alanine, EC 6.3.2.10
   ATP + Ala-Ala + UDP-N-acetylmuramoyl-L-alanyl-D-glutamyl-L-lysine => ADP + Phosphate + H+ + UDP-N-acetylmuramoyl-L-alanyl-D-glutamyl-L-lysyl-D-alanyl-D-alanine  (cytosol)

2. UDP-N-acetylmuramoyl-L-alanyl-D-glutamyl-L-lysine:alanyl-D-alanine, EC 6.3.2.10
   ATP + Ala-Ala + UDP-N-acetylmuramoyl-L-alanyl-gamma-D-glutamyl-L-lysine => ADP + Phosphate + H+ + UDPMurAc(oyl-L-Ala-D-gamma-Glu-L-Lys-D-Ala-D-Ala)  (cytosol)

3. UDPMurAc(oyl-L-Ala-D-gamma-Glu-L-Lys-D-Ala-D-Ala):undecaprenyl-, EC 2.7.8.13
   Undecaprenylphosphate + UDPMurAc(oyl-L-Ala-D-gamma-Glu-L-Lys-D-Ala-D-Ala) <=> UMP + MurAc(oyl-L-Ala-D-gamma-Glu-L-Lys-D-Ala-D-Ala)-diphospho- undecaprenol  (cytosol)

4. UDPMurAc(oyl-L-Ala-D-gamma-Glu-L-Lys-D-Ala-D-Ala):undecaprenyl-, EC 2.7.8.13
   Undecaprenylphosphate + UDP-N-acetylmuramoyl-L-alanyl-D-glutamyl-6-carboxy-L-lysyl-D-alanyl- D-alanine <=> UMP + Undecaprenyl-diphospho-N-acetylmuramoyl-L-alanyl-D-glutamyl-meso-2-6-diaminopimeloyl-D-alanyl-D-alanine  (cytosol)

5. UDP-N-acetylglucosamine-N-acetylmuramyl-(pentapeptide)pyrophosphoryl-undecaprenol N-acetylglucosamine transferase, EC 2.4.1.227
   UDP-N-acetylglucosamine + Undecaprenyl-diphospho-N-acetylmuramoyl-L-alanyl-D-glutamyl-meso-2-6-diaminopimeloyl-D-alanyl-D-alanine <=> UDP + Undecaprenyl-diphospho-N-acetylmuramoyl--N-acetylglucosamine-L-ala-D-glu-meso-2-6-diaminopimeloyl-D-ala-D-ala  (cytosol)

6. UDP-N-acetylglucosamine-N-acetylmuramyl-(pentapeptide)pyrophosphoryl-undecaprenol N-acetylglucosamine transferase, EC 2.4.1.227
   UDP-N-acetylglucosamine + MurAc(oyl-L-Ala-D-gamma-Glu-L-Lys-D-Ala-D-Ala)-diphospho- undecaprenol <=> UDP + Undecaprenyl-diphospho-N-acetylmuramoyl-(N-acetylglucosamine)-L-alanyl-gamma-D-glutamyl-L-lysyl-D-alanyl-D-alanine  (cytosol)

7. Undecaprenyl-diphospho-N-acetylmuramoyl-(N-acetylglucosamine)-, EC 6.3.1.2
   ATP + NH3 + Undecaprenyl-diphospho-N-acetylmuramoyl-(N-acetylglucosamine)-L-alanyl-gamma-D-glutamyl-L-lysyl-D-alanyl-D-alanine => ADP + Phosphate + H+ + Undecaprenyl-diphospho-N-acetylmuramoyl-(N-acetylglucosamine)-L-alanyl-D-isoglutaminyl-L-lysyl-D-alanyl-D-alanine  (cytosol)

8. L-alanyl-tRNA:undecaprenyl-diphospho-N-acetylmuramoyl-(N-acetylglucosamine)-L-alanyl-gamma-D-glutamyl-L-lysyl-D-alanyl-D-alanine N6-alanyltransferase, EC 2.3.2.10
   Undecaprenyl-diphospho-N-acetylmuramoyl-(N-acetylglucosamine)-L-alanyl-gamma-D-glutamyl-L-lysyl-D-alanyl-D-alanine + L-Alanyl-tRNA <=> tRNA(Ala) + Undecaprenyl-diphospho-N-acetylmuramoyl-(N-acetylglucosamine)-L-alanyl-gamma-D-glutamyl-L-lysyl-(L-alanyl)-D-alanyl-D-alanine  (cytosol)

9. L-alanyl-tRNA:undecaprenyl-diphospho-N-acetylmuramoyl-(N-acetylglucosamine)-L-alanyl-gamma-D-glutamyl-L-lysyl-(L-alanyl)-D-alanyl-D-alanine alanyltransferase, EC 2.3.2.-
   L-Alanyl-tRNA + Undecaprenyl-diphospho-N-acetylmuramoyl-(N-acetylglucosamine)-L-alanyl-gamma-D-glutamyl-L-lysyl-(L-alanyl)-D-alanyl-D-alanine <=> tRNA(Ala) + Undecaprenyl-diphospho-N-acetylmuramoyl-(N-acetylglucosamine)-L-alanyl-gamma-D-glutamyl-L-lysyl-(L-alanyl-L-alanyl)-D-alanyl-D-alanine  (cytosol)

10. ATP:undecaprenol phosphotransferase, EC 2.7.1.66
   ATP + Undecaprenol => ADP + Undecaprenylphosphate  (cytosol)

11. Undecaprenyl-diphosphate phosphohydrolase, EC 3.6.1.27
   H2O + Bactoprenyl diphosphate => Phosphate + H+ + Undecaprenylphosphate  (cytosol)

12. glycyl-tRNA:undecaprenyl-diphospho-N-acetylmuramoyl-(N-acetylglucosamine)-L-alanyl-D-isoglutaminyl-L-lysyl-(glycyl)-D-alanyl-D-alanine glycyltransferase, EC 2.3.2.-
   2 Glycyl-tRNA(Gly) + Und-PP-MurNAc-(GlcNAc)-L-Ala-D-isoglutaminyl-L-Lys-(Gly)-D-Ala-D-Ala <=> 2 tRNA(Gly) + Und-PP-MurNAc-(GlcNAc)-L-Ala-D-isoglutaminyl-L-Lys-(Gly)3-D-Ala-D-Ala  (cytosol)

13. glycyl-tRNA:undecaprenyl-diphospho-N-acetylmuramoyl-(N-acetylglucosamine)-L-alanyl-D-isoglutaminyl-L-lysyl-(glycyl)3-D-alanyl-D-alanine glycyltransferase, EC 2.3.2.-
   2 Glycyl-tRNA(Gly) + Und-PP-MurNAc-(GlcNAc)-L-Ala-D-isoglutaminyl-L-Lys-(Gly)3-D-Ala-D-Ala <=> Undecaprenyl-diphospho-N-acetylmuramoyl-(N-acetylglucosamine)-L- alanyl-D-isoglutaminyl-L-lysyl-(glycyl)5-D-alanyl-D-alanine + 2 tRNA(Gly)  (cytosol)

Subsystem: Peptidoglycan biosynthesis